One subsystem of KBase model GCF_000067205.1, a genome-scale metabolic model of Bordetella petrii: 43 reactions and 33 genes.
The model file names no subsystems; reactions are grouped by the subsystem or pathway that their identifiers have in BiGG, VMH, KEGG or MetaCyc, so a group may be only a fragment of its pathway.

1. hypoxanthine:NAD+ oxidoreductase, EC 1.17.1.4
   H2O + NAD + HYXN ⇌ NADH + H+ + XAN  (cytosol)
   Genes: BPET_RS19970
   KEGG R01768

2. xanthine:NAD+ oxidoreductase, EC 1.1.1.204, 1.17.1.4
   H2O + NAD + XAN → NADH + H+ + Urate  (cytosol)
   Genes: BPET_RS19970
   KEGG R02103

3. XMP:pyrophosphate phosphoribosyltransferase, EC 2.4.2.22, 2.4.2.8
   PRPP + XAN → PPi + H+ + XMP  (cytosol)
   Genes: BPET_RS10310
   KEGG R02142

4. Xanthosine-5'-phosphate:L-glutamine amido-ligase (AMP-forming), EC 6.3.5.2
   H2O + ATP + L-Glutamine + XMP → PPi + AMP + L-Glutamate + 3 H+ + GMP  (cytosol)
   Genes: BPET_RS10590
   KEGG R01231

5. ATP:GMP phosphotransferase, EC 2.7.4.8
   ATP + H+ + GMP ⇌ ADP + GDP  (cytosol)
   Genes: BPET_RS11390
   KEGG R00332

6. IMP:NAD+ oxidoreductase, EC 1.1.1.205
   H2O + NAD + IMP ⇌ NADH + H+ + XMP  (cytosol)
   Genes: BPET_RS10585
   KEGG R01130

7. guanosine-3',5'-bis(diphosphate) 3'-diphosphohydrolase, EC 3.1.7.2
   H2O + Guanosine 3',5'-bis(diphosphate) → PPi + GDP  (cytosol)
   Genes: BPET_RS11380
   KEGG R00336

8. ATP:AMP phosphotransferase, EC 2.7.4.3
   ATP + AMP + H+ ⇌ 2 ADP  (cytosol)
   Genes: BPET_RS13520
   KEGG R00127

9. AMP phosphoribohydrolase, EC 3.2.2.4
   H2O + AMP ⇌ ribose-5-phosphate + Adenine  (cytosol)
   Genes: BPET_RS11415
   KEGG R00182

10. AMP:diphosphate phospho-D-ribosyltransferase, EC 2.4.2.7, 2.4.2.8
   PRPP + Adenine → PPi + AMP + H+  (cytosol)
   Genes: BPET_RS02305
   KEGG R00190

11. 1-(5-Phospho-D-ribosyl)-5-amino-4-imidazolecarboxylate carboxy-lyase, EC 4.1.1.21
   H+ + 5'-Phosphoribosyl-4-carboxy-5-aminoimidazole → CO2 + AIR  (cytosol)
   Genes: (BPET_RS18260 and BPET_RS18255) or BPET_RS18255 or BPET_RS18260
   KEGG R04209

12. 2-(Formamido)-N1-(5-phosphoribosyl)acetamidine cyclo-ligase (ADP-forming), EC 6.3.3.1
   ATP + 5'-Phosphoribosylformylglycinamidine ⇌ ADP + Phosphate + H+ + AIR  (cytosol)
   Genes: BPET_RS04170
   KEGG R04208

13. 2'-Deoxyguanosine 5'-triphosphate:oxydized-thioredoxin 2'-oxidoreductase, EC 1.17.4.2
   GTP + trdrd → H2O + dGTP + trdox  (cytosol)
   Genes: BPET_RS15635
   KEGG R02020

14. ATP:dGDP phosphotransferase, EC 2.7.4.6
   ATP + dGDP ⇌ ADP + dGTP  (cytosol)
   Genes: BPET_RS10230
   KEGG R01857

15. (S)-Ureidoglycolate:NADP+ oxidoreductase, EC 1.1.1.154
   NADP + Ureidoglycolate ⇌ NADPH + H+ + Oxalurate  (cytosol)
   Genes: BPET_RS18530
   KEGG R02936

16. (S)-Ureidoglycolate:NAD+ oxidoreductase, EC 1.1.1.154, 1.1.1.350
   NAD + Ureidoglycolate ⇌ NADH + H+ + Oxalurate  (cytosol)
   Genes: BPET_RS18530
   KEGG R02935

17. rxn04457
   5-Hydroxy-2-oxo-4-ureido-2,5-dihydro-1H-imidazole-5-carboxylate → CO2 + (R)-Allantoin  (cytosol)
   KEGG R06605

18. 5-phosphoribosylamine:diphosphate phospho-alpha-D-ribosyltransferase (glutamate-amidating), EC 2.4.2.14
   H2O + L-Glutamine + PRPP → PPi + L-Glutamate + H+ + 5-Phosphoribosylamine  (cytosol)
   Genes: BPET_RS10975
   KEGG R01072

19. 5-Phospho-D-ribosylamine:glycine ligase (ADP-forming), EC 6.3.4.13
   ATP + Glycine + 5-Phosphoribosylamine → ADP + Phosphate + H+ + GAR  (cytosol)
   Genes: BPET_RS15695
   KEGG R04144

20. 10-Formyltetrahydrofolate:5'-phosphoribosylglycinamide formyltransferase, EC 2.1.2.2
   10-Formyltetrahydrofolate + GAR ⇌ H+ + Tetrahydrofolate + N-Formyl-GAR  (cytosol)
   Genes: BPET_RS14250
   KEGG R04325

21. 10-Formyltetrahydrofolate:5'-phosphoribosyl-5-amino-4-imidazolecarboxamide formyltransferase, EC 2.1.2.3
   10-Formyltetrahydrofolate + AICAR ⇌ Tetrahydrofolate + FAICAR  (cytosol)
   Genes: BPET_RS04575
   KEGG R04560

22. IMP 1,2-hydrolase (decyclizing), EC 2.1.2.3, 3.5.4.10
   H2O + IMP ⇌ FAICAR  (cytosol)
   Genes: BPET_RS04575
   KEGG R01127

23. 5'-Phosphoribosylformylglycinamide:L-glutamine amido-ligase (ADP-forming), EC 6.3.5.3
   H2O + ATP + L-Glutamine + N-Formyl-GAR → ADP + Phosphate + L-Glutamate + H+ + 5'-Phosphoribosylformylglycinamidine  (cytosol)
   Genes: BPET_RS13960
   KEGG R04463

24. ATP:GDP phosphotransferase, EC 2.7.4.6
   ATP + GDP ⇌ ADP + GTP  (cytosol)
   Genes: BPET_RS10230
   KEGG R00330

25. IMP:L-aspartate ligase (GDP-forming), EC 6.3.4.4
   GTP + L-Aspartate + IMP → Phosphate + GDP + 2 H+ + Adenylosuccinate  (cytosol)
   Genes: BPET_RS10305
   KEGG R01135

26. N6-(1,2-dicarboxyethyl)AMP AMP-lyase (fumarate-forming), EC 4.3.2.2
   Adenylosuccinate ⇌ AMP + Fumarate  (cytosol)
   Genes: BPET_RS13795
   KEGG R01083

27. 1-(5'-Phosphoribosyl)-5-amino-4-(N-succinocarboxamide)-imidazole AMP-lyase, EC 4.3.2.2
   SAICAR ⇌ H+ + Fumarate + AICAR  (cytosol)
   Genes: BPET_RS13795
   KEGG R04559

28. P1,P4-bis(5'-adenosyl)-tetraphosphate nucleotidebisphosphohydrolase, EC 3.6.1.41
   H2O + AppppA → 2 ADP  (cytosol)
   Genes: BPET_RS02830
   KEGG R00125

29. ATP:(d)GMP phosphotransferase, EC 2.7.4.12, 2.7.4.8
   ATP + H+ + dGMP ⇌ ADP + dGDP  (cytosol)
   Genes: BPET_RS11390
   KEGG R02090

30. GMP:diphosphate 5-phospho-alpha-D-ribosyltransferase, EC 2.4.2.22, 2.4.2.7, 2.4.2.8
   PRPP + Guanine → PPi + H+ + GMP  (cytosol)
   Genes: BPET_RS10310
   KEGG R01229

31. 1-(5-Phosphoribosyl)-5-amino-4-carboxyimidazole:L-aspartate ligase (ADP-forming), EC 6.3.2.6
   ATP + L-Aspartate + 5'-Phosphoribosyl-4-carboxy-5-aminoimidazole → ADP + Phosphate + H+ + SAICAR  (cytosol)
   Genes: BPET_RS18275
   KEGG R04591

32. ATP:IDP phosphotransferase, EC 2.7.4.6
   ATP + IDP ⇌ ADP + ITP  (cytosol)
   Genes: BPET_RS10230
   KEGG R00722

33. ADPribose ribophosphohydrolase, EC 3.6.1.-, 3.6.1.13, 3.6.1.21
   H2O + ADPribose → AMP + 2 H+ + ribose-5-phosphate  (cytosol)
   Genes: BPET_RS16120
   KEGG R01054_C00117xC03736

34. 2'-Deoxyadenosine 5'-diphosphate:oxidized-thioredoxin 2'-oxidoreductase, EC 1.17.4.1
   ADP + trdrd → H2O + dADP + trdox  (cytosol)
   Genes: BPET_RS02920 or BPET_RS02925
   KEGG R02017

35. ATP:dAMP phosphotransferase, EC 2.7.4.11, 2.7.4.3
   ATP + H+ + dAMP ⇌ ADP + dADP  (cytosol)
   Genes: BPET_RS13520
   KEGG R01547

36. ATP:dADP phosphotransferase, EC 2.7.4.6
   ATP + dADP ⇌ ADP + dATP  (cytosol)
   Genes: BPET_RS10230
   KEGG R01137

37. ATP:sulfate adenylyltransferase, EC 2.7.7.4
   ATP + Sulfate ⇌ PPi + APS  (cytosol)
   Genes: BPET_RS09700 or BPET_RS09705
   KEGG R00529

38. ATP:GTP 3'-diphosphotransferase, EC 2.7.6.5
   ATP + GTP ⇌ AMP + 2 H+ + Guanosine 5'-triphosphate,3'-diphosphate  (cytosol)
   Genes: BPET_RS08825 or BPET_RS11380
   KEGG R00429

39. ATP diphosphate-lyase (cyclizing; 3',5'-cyclic-AMP-forming), EC 4.6.1.1
   ATP → PPi + H+ + cAMP  (cytosol)
   Genes: (BPET_RS20145 and BPET_RS12360) or (BPET_RS20145 and BPET_RS12360)
   KEGG R00089

40. 2'-Deoxyguanosine 5'-diphosphate:oxidized-thioredoxin 2'-oxidoreductase, EC 1.17.4.1
   GDP + trdrd → H2O + dGDP + trdox  (cytosol)
   Genes: BPET_RS02920 or BPET_RS02925
   KEGG R02019

41. Deoxyadenosine aminohydrolase, EC 3.5.4.4
   H2O + H+ + Deoxyadenosine → NH3 + Deoxyinosine  (cytosol)
   Genes: BPET_RS20185
   KEGG R02556

42. Adenosine aminohydrolase, EC 3.5.4.4
   H2O + H+ + Adenosine → NH3 + Inosine  (cytosol)
   Genes: BPET_RS20185
   KEGG R01560

43. 2'-Deoxyadenosine 5'-triphosphate:oxydized-thioredoxin 2'-oxidoreductase, EC 1.17.4.2
   ATP + trdrd → H2O + dATP + trdox  (cytosol)
   Genes: BPET_RS15635
   KEGG R02014

Subsystem: Purine metabolism